Valine, leucine, and isoleucine metabolism in an organism or community that the file does not name
Subsystem of model_1 (rafaefarrukh/BSc_Thesis), a genome-scale metabolic model of an organism or community that the file does not name. It holds 20 reactions and 18 genes.
The model file names no subsystems; reactions are grouped by the subsystem or pathway that their identifiers have in BiGG, VMH, KEGG or MetaCyc, so a group may be only a fragment of its pathway.

reaction | equation | compartment | EC | gene rule | PMID
ACOADH2: Acyl CoA dehydrogenase  isobutyryl CoA | 2 Isobutyryl-CoA + O2 → 2 2-Methylprop-2-enoyl-CoA + 2 H2O | cytosol | 1.3.99.2 | BHNFPM_00492 or BHNFPM_02959 or BHNFPM_03511 | -
DHAD1: Dihydroxy-acid dehydratase (2,3-dihydroxy-3-methylbutanoate) | (R)-2,3-Dihydroxy-3-methylbutanoate → 3-Methyl-2-oxobutanoate + H2O | cytosol | 4.2.1.9 | BHNFPM_00552 | -
IPPS: 2-isopropylmalate synthase | 3-Methyl-2-oxobutanoate + Acetyl-CoA + H2O → 3-Carboxy-3-hydroxy-4-methylpentanoate + Coenzyme A + H+ | cytosol | 2.3.3.13 | BHNFPM_00556 | -
IPPMIb: 2-isopropylmalate hydratase | 2-Isopropylmaleate + H2O ⇌ 3-Carboxy-3-hydroxy-4-methylpentanoate | cytosol | 4.2.1.33 | BHNFPM_00558 or (BHNFPM_00559 and BHNFPM_00558) | -
VALDHr: Valine dehydrogenase | H2O + Nicotinamide adenine dinucleotide + L-Valine ⇌ 3-Methyl-2-oxobutanoate + H+ + Nicotinamide adenine dinucleotide - reduced + Ammonium | cytosol | 1.4.1.23, 1.4.1.9 | BHNFPM_02834 | -
VALTA: Valine transaminase | 2-Oxoglutarate + L-Valine ⇌ 3-Methyl-2-oxobutanoate + L-Glutamate | cytosol | 2.6.1.42, 2.6.1.6 | BHNFPM_00551 or BHNFPM_01926 | -
VPAMTr: Valine-pyruvate aminotransferase | 3-Methyl-2-oxobutanoate + L-Alanine ⇌ Pyruvate + L-Valine | cytosol | 2.6.1.66 | BHNFPM_01127 | -
ACHBS: 2-aceto-2-hydroxybutanoate synthase | 2-Oxobutanoate + H+ + Pyruvate → (S)-2-Aceto-2-hydroxybutanoate + CO2 | cytosol | 2.2.1.6 | BHNFPM_00553 and BHNFPM_00554 | -
KARA2: Ketol-acid reductoisomerase (2-Acetolactate) | (S)-2-Aceto-2-hydroxybutanoate + H+ + Nicotinamide adenine dinucleotide phosphate - reduced ⇌ (R)-2,3-Dihydroxy-3-methylpentanoate + Nicotinamide adenine dinucleotide phosphate | cytosol | 1.1.1.86 | BHNFPM_00555 | -
DHAD2: Dihydroxy-acid dehydratase (2,3-dihydroxy-3-methylpentanoate) | (R)-2,3-Dihydroxy-3-methylpentanoate → (S)-3-Methyl-2-oxopentanoate + H2O | cytosol | 4.2.1.9 | BHNFPM_00552 | -
ILETA: Isoleucine transaminase | 2-Oxoglutarate + L-Isoleucine ⇌ (S)-3-Methyl-2-oxopentanoate + L-Glutamate | cytosol | 2.6.1.42 | BHNFPM_00551 | -
LEUTA: Leucine transaminase | 2-Oxoglutarate + L-Leucine ⇌ 4-Methyl-2-oxopentanoate + L-Glutamate | cytosol | 2.6.1.42, 2.6.1.6, 2.6.1.67 | BHNFPM_00551 | -
LLEUDr: L leucine dehydrogenase | H2O + L-Leucine + Nicotinamide adenine dinucleotide ⇌ 4-Methyl-2-oxopentanoate + H+ + Nicotinamide adenine dinucleotide - reduced + Ammonium | cytosol | 1.4.1.9 | BHNFPM_02834 | -
ACLS: Acetolactate synthase | H+ + 2 Pyruvate → (S)-2-Acetolactate + CO2 | cytosol | 2.2.1.6 | BHNFPM_00553 and BHNFPM_00554 | -
KARA1: Ketol-acid reductoisomerase (2,3-dihydroxy-3-methylbutanoate) | (R)-2,3-Dihydroxy-3-methylbutanoate + Nicotinamide adenine dinucleotide phosphate ⇌ (S)-2-Acetolactate + H+ + Nicotinamide adenine dinucleotide phosphate - reduced | cytosol | 1.1.1.383, 1.1.1.86 | BHNFPM_00555 | -
IPMD: 3-isopropylmalate dehydrogenase | 3-Carboxy-2-hydroxy-4-methylpentanoate + Nicotinamide adenine dinucleotide → 3-Carboxy-4-methyl-2-oxopentanoate + H+ + Nicotinamide adenine dinucleotide - reduced | cytosol | 1.1.1.85 | BHNFPM_00557 | -
OMCDC: 2-Oxo-4-methyl-3-carboxypentanoate decarboxylation | 3-Carboxy-4-methyl-2-oxopentanoate + H+ → 4-Methyl-2-oxopentanoate + CO2 | cytosol | 1.1.1.85 | BHNFPM_00557 (can also be spontaneous) | -
IPPMIa: 3-isopropylmalate dehydratase | 3-Carboxy-2-hydroxy-4-methylpentanoate ⇌ 2-Isopropylmaleate + H2O | cytosol | 4.2.1.33 | BHNFPM_00558 or (BHNFPM_00559 and BHNFPM_00558) | -
MMSAD1: Methylmalonate semialdehyde dehydrogenase | 2-Methyl-3-oxopropanoate + Coenzyme A + Nicotinamide adenine dinucleotide → CO2 + Nicotinamide adenine dinucleotide - reduced + Propanoyl-CoA | cytosol | 1.2.1.27 | BHNFPM_00279 | -
THRD_L: L-threonine deaminase | L-Threonine → 2-Oxobutanoate + Ammonium | cytosol | 4.3.1.19 | BHNFPM_00560 or BHNFPM_02422 | -

Genes: BHNFPM_00553, BHNFPM_00554, BHNFPM_00492, BHNFPM_02959, BHNFPM_03511, BHNFPM_00552, BHNFPM_00551, BHNFPM_00557, BHNFPM_00558, BHNFPM_00559, BHNFPM_00556, BHNFPM_00555, BHNFPM_02834, BHNFPM_00279, BHNFPM_00560, BHNFPM_02422, BHNFPM_01926, BHNFPM_01127